NAD metabolism in Lactobacillus casei UW4
Subsystem of AGORA2 Lactobacillus casei UW4, a genome-scale metabolic model of Lactobacillus casei UW4, version 2.01. It holds 13 reactions and 16 genes.
Reactions are grouped by the subsystem they have in other AGORA2 strains.

reaction | equation | compartment | EC | gene rule | PMID
NADK: NAD Kinase | ATP + NAD+ → ADP + H+ + NADP+ | cytoplasm | 2.7.1.23 | A3OG_RS0106465 | -
NADK2: NAD kinase (dTTP) | dTTP + NAD+ → dTDP + H+ + NADP+ | cytoplasm | 2.7.1.23 | A3OG_RS0106465 | -
NMNAT: nicotinamide-nucleotide adenylyltransferase | ATP + H+ + NMN → NAD+ + Diphosphate | cytoplasm | 2.7.7.1, 2.7.7.18 | A3OG_RS0102080 | -
NMNPH: NMN phosphatase | ADP + H+ + NMN → ATP + N-Ribosylnicotinamide | cytoplasm | 3.1.3.2 | A3OG_RS0100865 | -
PNP: Purine-Nucleoside Phosphorylase | phosphate + N-Ribosylnicotinamide ⇌ H+ + Nicotinamide + alpha-D-Ribose 1-phosphate | cytoplasm | 2.4.2.-, 2.4.2.1 | A3OG_RS0110905 or WP_003601024.1 | -
NNAM: nicotinamidase | H2O + Nicotinamide → Nicotinate + Ammonium | cytoplasm | 3.5.1.19 | WP_003603585.1 or A3OG_RS0112955 | -
NAPRT: NAPRTase | H+ + Nicotinate + 5-Phospho-alpha-D-ribose 1-diphosphate → Nicotinate D-ribonucleotide + Diphosphate | cytoplasm | 2.4.2.11 | WP_003603584.1 or A3OG_RS0112950 or A3OG_RS0108435 or WP_003660548.1 | -
NNATr: Nicotinate-Nucleotide Adenylyltransferase | ATP + H+ + Nicotinate D-ribonucleotide → Deamino-NAD+ + Diphosphate | cytoplasm | 2.7.7.1, 2.7.7.18 | 1051661.3.1653_4.peg | -
NADS1: NAD synthase (nh3) | ATP + Deamino-NAD+ + Ammonium → AMP + H+ + NAD+ + Diphosphate | cytoplasm | 6.3.1.5, 6.3.5.1 | 1051661.3.1796.peg | -
NADS2: NAD Synthase (Glutamine-Hydrolysing) | ATP + Deamino-NAD+ + L-glutamine + H2O → AMP + L-glutamate + H+ + NAD+ + Diphosphate | cytoplasm | 6.3.5.1 | WP_003565984.1 | -
NNDMBRT: Nicotinate-nucleotide dimethylbenzimidazole phosphoribosyltransferase | 5,6-Dimethylbenzimidazole + Nicotinate D-ribonucleotide → N1-(5-Phospho-alpha-D-ribosyl)-5,6-dimethylbenzimidazole + H+ + Nicotinate | cytoplasm | 2.4.2.21 | - | -
NP1_r: nucleotide phosphatase | H+ + Nicotinate + alpha-D-Ribose 1-phosphate ⇌ Nicotinate D-ribonucleoside + phosphate | cytoplasm | 2.4.2.1 | A3OG_RS0110905 or WP_003601024.1 | -
NPR: NADH peroxidase | Hydrogen peroxide + H+ + NADH → 2 H2O + NAD+ | cytoplasm | - | WP_003600915.1 or WP_003601205.1 or WP_003601205.1 or WP_003600915.1 | -